2702.152 (emmamglass/Gardnerella_Pangenome): Streptomycin biosynthesis
Organism: Gardnerella vaginalis
6 reactions and 11 genes.
The model file names no subsystems; reactions are grouped by the subsystem or pathway that their identifiers have in BiGG, VMH, KEGG or MetaCyc, so a group may be only a fragment of its pathway.
Gene identifiers with a prefix, such as art:Arth_0580, appear to be sequence matches in KEGG and can belong to other species.

reaction | equation | compartment | EC | gene rule | PMID
Hexokinase | ATP + D-Glucose <-> ADP + H+ + D-glucose-6-phosphate | cytosol | 2.7.1.1, 2.7.1.2 | art:Arth_0580 or gvh:HMPREF9231_0053 or pmo:Pmob_0855 or cazo:G3A45_06055 or gvg:HMPREF0421_20897 or tto:Thethe_01622 | -
Dttp:Alpha-D-Glucose-1-Phosphate Thymidylyltransferase | Glucose-1-phosphate + TTP <-> dTDPglucose + PPi | cytosol | 2.7.7.24 | gvg:HMPREF0421_20399 | -
Dtdp-Glucose 4,6-Dehydratase | dTDPglucose -> H2O + dTDP-4-oxo-6-deoxy-D-glucose | cytosol | 4.2.1.46 | gvg:HMPREF0421_20401 | -
dTDP-4-dehydro-6-deoxy-D-glucose 3,5-epimerase | dTDP-4-oxo-6-deoxy-D-glucose <-> dTDP-4-oxo-L-rhamnose | cytosol | 5.1.3.13 | mhos:CXR34_13810 | -
1D-myo-inositol-3-phosphate lyase (isomerizing) | 6-O-phosphonato-alpha-D-glucopyranose -> Inositol 3-phosphate | cytosol | 5.5.1.4 | gvh:HMPREF9231_1287 | -
Myo-Inositol-1(Or 4)-Monophosphatase | Inositol 3-phosphate + H2O -> Phosphate + L-Inositol | cytosol | 3.1.3.25 | gvg:HMPREF0421_20796 | -

Genes: art:Arth_0580, gvh:HMPREF9231_0053, pmo:Pmob_0855, cazo:G3A45_06055, gvg:HMPREF0421_20897, tto:Thethe_01622, gvg:HMPREF0421_20399, mhos:CXR34_13810, gvg:HMPREF0421_20401, gvg:HMPREF0421_20796, gvh:HMPREF9231_1287